A KEGG organism pathway
Organism: Candidatus Thiocaldithrix dubininis (Prokaryotes > Bacteria > other Gammaproteobacteria > Thiocaldithrix)
Genes are placed on KEGG's reference pathway by orthology. The organism may not use every step.

[Reactions]
- 2-Hydroxymuconate <=> gamma-Oxalocrotonate (R03966, EC 5.3.2.6). Catalysed by 4-oxalocrotonate tautomerase: QJT80_05550.
- 2-Hydroxy-5-methyl-cis,cis-muconate <=> 2-Oxo-5-methyl-cis-muconate (R05389, EC 5.3.2.6). Catalysed by 4-oxalocrotonate tautomerase: QJT80_05550.
- trans-Cinnamate => cis-3-(3-Carboxyethenyl)-3,5-cyclohexadiene-1,2-diol. trans-Cinnamate + Oxygen + NADH + H+ <=> cis-3-(3-Carboxyethenyl)-3,5-cyclohexadiene-1,2-diol + NAD+ (R06783, EC 1.14.12.19). Catalysed by 3-phenylpropionate/trans-cinnamate dioxygenase ferredoxin component: QJT80_14975.
- Phenol => 4-Hydroxybenzoate. 4-Hydroxybenzoate <=> Phenol + CO2 (R01238, EC 4.1.1.61). Catalysed by flavin prenyltransferase: QJT80_01750.
- Phenylpropanoate => cis-3-(Carboxy-ethyl)-3,5-cyclo-hexadiene-1,2-diol. Phenylpropanoate + Oxygen + NADH + H+ <=> cis-3-(Carboxy-ethyl)-3,5-cyclo-hexadiene-1,2-diol + NAD+ (R06782, EC 1.14.12.19). Catalysed by 3-phenylpropionate/trans-cinnamate dioxygenase ferredoxin component: QJT80_14975.

The pathway described above: Degradation of aromatic compounds - Candidatus Thiocaldithrix dubininis
KEGG pathway tdu01220
Class: Pathway map
